SRR9221955.asm1 (Gibbons-Lab/2021_microbiome_course_data), a genome-scale metabolic model of an organism or community that the file does not name: subsystems with one or two reactions
The model file names no subsystems; reactions are grouped by the subsystem or pathway that their identifiers have in BiGG, VMH, KEGG or MetaCyc, so a group may be only a fragment of its pathway.

1 2 Propanediol Catabolism
- (R)-Propane-1,2-diol -> H2O + Propanal in the cytosol. R Propane 1 2 diol dehydratase, no gene assigned.

Alternate Carbon
- H+ + L-Lactaldehyde + NADPH <-> 1,3-Propanediol + NADP+ in the cytosol. 1,3-propanediol dehydrogenase, encoded by k79_87_81.

Alanine, aspartate and glutamate metabolism
- 2-Oxoglutarate + Beta-Alanine <-> L-Glutamate + Malonate semialdehyde in the cytosol. 3-Aminopropanoate 2-oxoglutarate aminotransferase, encoded by k79_162_12 or k79_61_2.
- L-Aspartate + H+ -> L-Alanine + CO2 in the cytosol. Aspartate 4-decarboxylase (EC 4.1.1.12), encoded by k79_168_34.

Aromatic Acid Breakdown
- 4-Hydroxyphenylacetaldehyde + H2O + NAD+ <-> 4-Hydroxyphenylacetate + 2 H+ + NADH in the cytosol. Aldehyde dehydrogenase  4 hydroxyphenylacetaldehyde  NAD (EC 1.2.1.53), encoded by k79_56_101.

Cofactor and Prosthetic Group Biosynthesis, Thiamine Metabolism
- 4-Hydroxy-benzyl alcohol + NAD+ <-> 4-Hydroxybenzaldehyde + H+ + NADH in the cytosol. 4 hydroxy benzyl alcohol dehydrogenase, no gene assigned.

Aminosugars metabolism
- N-Acetyl-D-glucosamine 6-phosphate <-> N-Acetyl-D-glucosamine 1-phosphate in the cytosol. Phosphoacetylglucosamine mutase (EC 5.4.2.3), encoded by k79_42_66.

Fatty Acid Degradation
- NAD+ + Octanoyl-CoA (n-C8:0CoA) <-> H+ + NADH + Trans-Oct-2-enoyl-CoA in the cytosol. Acyl-CoA dehydrogenase (octanoyl-CoA) (EC 1.3.99.3), no gene assigned.
- ATP + CoA + Tetradecanoate (n-C14:0) -> AMP + Diphosphate + Tetradecanoyl-CoA (n-C14:0CoA) in the cytosol. Fatty acid  CoA ligase  tetradecanoate, encoded by k79_159_1.

Vitamins & Cofactor Biosynthesis
- Adenosyl cobinamide + H2O <-> Adenosyl-cobyric acid + 1-Aminopropan-2-ol in the cytosol. MNXR85327 (EC 3.5.1.90), no gene assigned.

aminophosphonate metabolism
- 2-Aminoethylphosphonate + Pyruvate -> Phosphonoacetaldehyde + L-Alanine + H+ in the cytosol. 2 aminoethylphosphonate pyruvate transaminase (EC 2.6.1.37), no gene assigned.

Coenzymes and prosthetic groups
- 5-amino-1-(5-phospho-D-ribosyl)imidazole + H2O -> 4-Amino-5-hydroxymethyl-2-methylpyrimidine + Glycolaldehyde + 0.5 O2 + Phosphate in the cytosol. 4 amino 5 hydroxymethyl 2 methylpyrimidine synthetase, encoded by k79_169_15.

IMP Biosynthesis
- 5-amino-1-(5-phospho-D-ribosyl)imidazole + CO2 <-> 5-amino-1-(5-phospho-D-ribosyl)imidazole-4-carboxylate + H+ in the cytosol. Phosphoribosylaminoimidazole carboxylase (EC 4.1.1.21), encoded by k79_70_76 or k79_70_77 or (k79_70_76 and k79_70_77).

Stickland Reaction
- (S)-3-Methyl-2-oxopentanoate + L-Glutamate <-> 2-Oxoglutarate + L-Isoleucine in the cytosol. Branched-chain-amino-acid transaminase, encoded by k79_30_51.
- 2-Oxoglutarate + D-Alanine <-> D-Glutamate + Pyruvate in the cytosol. D-alanine transaminase (EC 2.6.1.21), encoded by k79_168_47.

Glycerolipid metabolism
- D-Glyceraldehyde + H+ + NADPH <-> Glycerol + NADP+ in the cytosol. Alcohol dehydrogenase  glycerol  NADP (EC 1.1.1.2, 1.1.1.21, 1.1.1.372, 1.1.1.72), encoded by k79_134_22 or k79_184_6 or k79_74_28 or k79_76_10.
- D-Glyceraldehyde + H2O + NAD+ -> (R)-Glycerate + 2 H+ + NADH in the cytosol. D-Glyceraldehyde dehydrogenase (EC 1.2.1.3), encoded by k79_56_101.

Tryptophan metabolism
- H2O + Indole 3 acetaldehyde + NAD+ -> 2 H+ + Indole 3 acetate + NADH in the cytosol. Aldehyde dehydrogenase (indole-3-acetaldehyde, NAD) (EC 1.2.1.3), encoded by k79_56_101.
- 2-Oxoglutarate + L-Tryptophan <-> L-Glutamate + Indolepyruvate in the cytosol. Tryptophan transaminase (EC 2.6.1.27), encoded by k79_109_67 or k79_144_19 or k79_24_39.

Lysine degradation
- H2O + (S)-Methylmalonate semialdehyde + NAD+ <-> 2 H+ + Methylmalonate + NADH in the cytosol. ALDH_1, no gene assigned.

Cofactor and Prosthetic Group Biosynthesis, Pantothenate and CoA Biosynthesis
- ATP + H+ + Pantetheine 4'-phosphate -> Dephospho-CoA + Diphosphate in the cytosol. ATP:pantetheine-4'-phosphate adenylyltransferase (EC 2.7.7.3), encoded by k79_56_87.

Pentose and glucuronate interconversions
- L-Arabinose + H+ + NADPH -> L Arabinitol + NADP+ in the cytosol. Arabinose reductase (EC 1.1.1.2, 1.1.1.21), encoded by k79_184_9 or k79_76_10.

Urea cycle/amino group metabolism
- L-Arginine + H2O -> Ornithine + Urea in the cytosol. Arginase (EC 3.5.3.1), encoded by k79_72_9.

Phenylalanine, tyrosine and tryptophan biosynthesis
- L-Arogenate -> CO2 + H2O + L-Phenylalanine in the cytosol. L-Arogenate hydro-lyase (EC 4.2.1.51, 4.2.1.91), encoded by k79_74_40.
- NADP+ + Quinate <-> 3-Dehydroquinate + H+ + NADPH in the cytosol. Quinate dehydrogenase  NADP, encoded by k79_77_52.

Cell Envelope Biosynthesis, Cellulose Metabolism
- Cellobiose + H2O -> 2 D-Glucose in the periplasm. Beta glucosidase  periplasmic, encoded by k79_179_42.

Alternate Carbon and Nitrogen source, Nucleotide Metabolism
- 3-Ureidoisobutyrate + H2O + 2 H+ -> L-3-Amino-isobutanoate + CO2 + Ammonium in the cytosol. Beta ureidopropionase, no gene assigned.

Other function
- Choline + FAD -> Betaine aldehyde + FADH2 in the cytosol. Choline dehydrogenase  FAD dependent (EC 1.1.99.1), encoded by k79_134_22.

Carbon metabolism
- Carbon monoxide + 2 Oxidized ferredoxin + H2O <-> CO2 + 2 Reduced ferredoxin + 2 H+ in the cytosol. MNXR26399, no gene assigned.

One carbon pool by folate
- 7,8-Dihydrofolate + H+ + NADH -> NAD+ + 5,6,7,8-Tetrahydrofolate in the cytosol. Dihydrofolate reductase (NAD+) (EC 1.5.1.3), encoded by k79_119_106 or k79_119_107.
- N1-(5-Phospho-D-ribosyl)glycinamide + H2O + 5,10-Methenyltetrahydrofolate -> N2-Formyl-N1-(5-phospho-D-ribosyl)glycinamide + 2 H+ + 5,6,7,8-Tetrahydrofolate in the cytosol. FGFT_1, encoded by k79_70_82.

Pyrimidine Biosynthesis
- NADH + Orotate + H+ -> (S)-Dihydroorotate + NAD+ in the cytosol. Dihydoorotic acid dehydrogenase (EC 1.3.1.14), encoded by k79_177_1.

Alternate Carbon, Ascorbate and Aldarate Metabolism
- 2,5-diketo-D-gluconate + H+ + NADPH -> 2-Dehydro-D-gluconate + NADP+ in the cytosol. 2 5 diketo D gluconate reductase, encoded by k79_179_72.
- 2 5 Dioxopentanoate + H2O + NADP+ <-> 2-Oxoglutarate + 2 H+ + NADPH in the cytosol. Ketoglutarate semialdehyde dehydrogenase, no gene assigned.

Methionine Salvage
- 2,3-diketo-5-methylthio-1-phosphopentane + H2O -> 1,2-Dihydroxy-5-(methylthio)pent-1-en-3-one + Phosphate in the cytosol. Enolase-phosphatase E1 (EC 3.1.3.77), no gene assigned.

Methane metabolism
- Formate + NAD+ -> CO2 + NADH in the cytosol. Formate dehydrogenase (EC 1.2.1.2), encoded by k79_119_60 or k79_133_3 or k79_80_10 or k79_87_86.

Phosphate and sulfur
- Flavin mononucleotide reduced C17H21N4O9P + Hexanesulfonate + O2 -> FMN C17H19N4O9P + H2O + H+ + Hexanal + Sulfite in the cytosol. FMN dependent monooxygenase  hexanesulfonate, no gene assigned.
- Flavin mononucleotide reduced C17H21N4O9P + O2 + Taurine -> Aminoacetaldehyde C2H5NO + FMN C17H19N4O9P + H2O + H+ + Sulfite in the cytosol. FMN dependent monooxygenase  taurine, no gene assigned.

Cholesterol metabolism
- Farnesyl diphosphate + Isopentenyl diphosphate -> Geranylgeranyl diphosphate + Diphosphate in the cytosol. Farnesyltranstransferase (EC 2.5.1.29), encoded by k79_169_18 or k79_56_51 or k79_70_51 or k79_94_36.

Glucan Metabolism
- Beta-1,3/1,4-glucan (Barley, n=4, Glc beta1->3,4 Glc) + 3 H2O -> 4 D-Glucose in the cytosol. Glucan hydrolysis by beta-1,4- and beta-1,3 glucosidase, encoded by k79_179_42.
- Beta-1,3/1,4-glucan (Barley, n=6, Glc beta1->3,4 Glc) + 5 H2O -> 6 D-Glucose in the cytosol. Glucan hydrolysis by beta-1,4- and beta-1,3 glucosidase, encoded by k79_179_42.

Glyoxylate Metabolism
- ATP + (R)-Glycerate -> 3-Phospho-D-glycerate + ADP + H+ in the cytosol. Glycerate kinase (EC 2.7.1.31), encoded by k79_110_94.
- Glyoxylate + H+ + NADH -> Glycolate + NAD+ in the cytosol. Glycolate dehydrogenase (NAD) (EC 1.1.1.26, 1.1.1.29, 1.1.1.79), encoded by k79_169_26.

Glutathione metabolism
- 2 Reduced glutathione + Hydrogen peroxide -> Oxidized glutathione + 2 H2O in the extracellular space. Glutathione peroxidase (EC 1.11.1.9), encoded by k79_61_31.
- 2 Reduced glutathione + Hydrogen peroxide -> Oxidized glutathione + 2 H2O in the cytosol. Glutathione peridoxase (EC 1.11.1.9), encoded by k79_159_1 or k79_44_61 or k79_61_31.

Hydrogen production
- H+ + NADPH <-> Hydrogen + NADP+ in the cytosol. Bidirectional [NiFe] Hydrogenase (EC 1.12.1.3, 1.12.1.5), encoded by k79_80_10 and k79_80_11 and k79_80_2.

Lipids
- 3-Hydroxy-2-methylpropanoate + NAD+ -> H+ + S Methylmalonate semialdehyde + NADH in the cytosol. 3 hydroxyacyl CoA dehydrogenase, no gene assigned.
- Acetyl-CoA + 17 H+ + 6 Malonyl CoA + 12 NADPH -> 6 CO2 + 7 CoA + 5 H2O + 12 NADP+ + Tetradecanoate (n-C14:0) in the cytosol. B-ketoacyl synthetase (n-C14:0) (EC 2.3.1.41), encoded by (k79_179_120 and k79_179_122 and k79_179_123 and k79_179_124) or (k79_179_120 and k79_179_122 and k79_179_123 and k79_179_124 and k79_179_125).

Nitrite metabolism
- 2 H+ + Hydroxylamine + NADH <-> H2O + NAD+ + Ammonium in the cytosol. Hydroxylamine reductase (EC 1.7.1.10, 1.7.99.1), encoded by k79_56_31.
- Nitrate + Reduced thioredoxin -> H2O + Nitrite + Oxidized thioredoxin in the cytosol. NTRARz, encoded by k79_159_1.

Teichoic acid biosynthesis
- All trans Hexaprenyl diphosphate + Isopentenyl diphosphate -> All-trans-Heptaprenyl diphosphate + Diphosphate in the cytosol. Trans-hexaprenyltranstransferase (EC 2.5.1.-), encoded by k79_169_18 or k79_70_51.

Sulfite metabolism
- Mercaptopyruvate + Sulfite -> Pyruvate + Thiosulfate in the cytosol. 3-Mercaptopyruvate:Cyanide Sulfurtransferase, no gene assigned.

Citrate cycle (TCA cycle)
- Isocitrate + NAD+ <-> 2-Oxoglutarate + CO2 + NADH in the cytosol. Isocitrate dehydrogenase (NAD) (EC 1.1.1.286, 1.1.1.41), encoded by k79_24_59.

Fatty acid elongation
- Acetyl-CoA + 20 H+ + 7 Malonyl CoA + 14 NADPH -> 7 CO2 + 8 CoA + 6 H2O + Hexadecanoate (n-C16:0) + 14 NADP+ in the cytosol. B-ketoacyl synthetase (palmitate, n-C16:0) (EC 2.3.1.41, 2.3.1.85), encoded by (k79_179_120 and k79_179_124) or (k79_179_122 and k79_179_123 and k79_179_124) or (k79_179_120 and k79_179_122 and k79_179_123 and k79_179_124 and k79_179_125).

Laminarine Metabolism
- H2O + Laminaribiose -> 2 D-Glucose in the cytosol. Laminaribiase, encoded by k79_179_42.

Photosynthesis
- H+ + NADPH + 0.5 O2 -> H2O + NADP+ in the cytosol. Mehler reaction (EC 1.6.3.2), encoded by k79_119_58.

Inositol Metabolism
- CoA + Malonate semialdehyde + NAD+ -> Acetyl-CoA + CO2 + NADH in the cytosol. Methylmalonate-semialdehyde dehydrogenase (malonic semialdehyde) (EC 1.2.1.18, 1.2.1.27), no gene assigned.

Propanoate metabolism
- CoA + (S)-Methylmalonate semialdehyde + NAD+ -> CO2 + NADH + Propanoyl-CoA in the cytosol. (S)-Methylmalonate semialdehyde:NAD+ oxidoreductase (CoA-propanoylating) (EC 1.2.1.27), no gene assigned.

Nicotinate and nicotinamide metabolism
- H+ + Nicotinate + 5-Phospho-alpha-D-ribose 1-diphosphate <-> Nicotinate D-ribonucleotide + Diphosphate in the cytosol. NAPRTase (rev) (EC 2.4.2.11), encoded by k79_77_5.
- L-Aspartate + NAD+ -> 2 H+ + Iminoaspartate + NADH in the cytosol. L-aspartate oxidase (EC 1.4.1.21), no gene assigned.

Channel-type facilitator
- Nitrite [cytosol] <-> Nitrite [extracellular space]. Nitrite transport, extracellular, encoded by k79_162_6 or k79_177_13.
- Zinc [extracellular space] -> Zinc [cytosol]. Cation Diffusion Facilitator (Cdf) Tcdb:2.A.4.2.3, encoded by k79_179_44 or k79_56_102 or k79_76_42 or k79_87_80.

beta-Alanine metabolism
- L-Carnosine + H2O -> Beta-Alanine + L-Histidine in the cytosol. Nalpha-(beta-alanyl)-L-histidine hydrolase IR, encoded by k79_77_8.

Respiratory chain
- 3 H+ [cytosol] + Menaquinone 6 [cytosol] + NADPH [cytosol] -> 2 H+ [extracellular space] + Menaquinol 6 [cytosol] + NADP+ [cytosol]. NDH 1, encoded by k79_80_11.

Other
- H+ + Ammonia <-> Ammonium in the cytosol. Ammomnium proton dissociation, spontaneous (no gene).

Biomass and maintenance functions
- ATP + H2O -> ADP + H+ + Phosphate in the cytosol. Nucleoside-triphosphatase (ATP) (EC 3.6.1.15, 3.6.1.3, 3.6.1.5, 3.6.1.8, 3.6.3.1, 3.6.3.10, 3.6.3.11, 3.6.3.12, 3.6.3.14, 3.6.3.15, 3.6.3.16, 3.6.3.17, 3.6.3.18, 3.6.3.19, 3.6.3.2, 3.6.3.20, 3.6.3.21, 3.6.3.22, 3.6.3.23, 3.6.3.24, 3.6.3.25, 3.6.3.26, 3.6.3.27, 3.6.3.28, 3.6.3.29, 3.6.3.3, 3.6.3.30, 3.6.3.31, 3.6.3.32, 3.6.3.33, 3.6.3.34, 3.6.3.35, 3.6.3.36, 3.6.3.37, 3.6.3.38, 3.6.3.39, 3.6.3.4, 3.6.3.40, 3.6.3.41, 3.6.3.42, 3.6.3.43, 3.6.3.44, 3.6.3.46, 3.6.3.47, 3.6.3.48, 3.6.3.49, 3.6.3.5, 3.6.3.50, 3.6.3.51, 3.6.3.52, 3.6.3.53, 3.6.3.54, 3.6.3.6, 3.6.3.7, 3.6.3.8, 3.6.3.9, 3.6.4.1, 3.6.4.10, 3.6.4.11, 3.6.4.12, 3.6.4.13, 3.6.4.2, 3.6.4.3, 3.6.4.4, 3.6.4.5, 3.6.4.6, 3.6.4.7, 3.6.4.8, 3.6.4.9), encoded by k79_119_49 or k79_156_6.
- ATP + H2O -> ADP + H+ + Phosphate in the cytosol. ATP maintenance requirement (EC 3.6.1.15, 3.6.1.3, 3.6.1.5), no gene assigned.

Ubiquinone and other terpenoid-quinone biosynthesis
- All-trans-Heptaprenyl diphosphate + Isopentenyl diphosphate -> All-trans-Octaprenyl diphosphate + Diphosphate in the cytosol. R05611, encoded by k79_169_18 or k79_70_51.

ORN transport
- ATP [cytosol] + H2O [cytosol] + Ornithine [extracellular space] -> ADP [cytosol] + H+ [cytosol] + Ornithine [cytosol] + Phosphate [cytosol]. Ornithine transport via ABC system (EC 3.6.3.21), encoded by k79_126_17.

Porphyrin and chlorophyll metabolism
- Dihydrosirohydrochlorin + NADP+ -> H+ + NADPH + Sirohydrochlorin in the cytosol. PC2DHG, encoded by k79_61_5.

Phenylalanine metabolism
- H+ + L-Phenylalanine -> CO2 + Phenethylamine in the cytosol. L-Phenylalanine carboxy-lyase (EC 4.1.1.28, 4.1.1.53), encoded by k79_72_12.
- H2O + O2 + Phenethylamine -> Hydrogen peroxide + Ammonium + Phenylacetaldehyde in the cytosol. Phenethylamine oxidase (EC 1.4.3.21, 1.4.3.22, 1.4.3.4, 1.4.3.6), no gene assigned.

Aromatic Compounds Degradation, Phenylacetyl CoA Catabolom
- Phenylethyl alcohol + Pyrroloquinoline-quinone + H+ -> Phenylacetaldehyde + Reduced pyrroloquinoline-quinone in the periplasm. PhenylethylalcoholPQQ oxidoreductase, no gene assigned.

Aromatic Compounds Degradation, Homogentisate pathway
- O2 + L-Phenylalanine + Tetrahydromonapterin -> Dihydromonapterin + H2O + L-Tyrosine in the cytosol. L Phenylalanine tetrahydrobiopterinoxygen oxidoreductase  Tetrahydromonapterin, no gene assigned.

Phosphonate and phosphate metabolism
- Phosphonoacetaldehyde + H2O + H+ + NAD+ -> NADH + Phosphonoacetate in the cytosol. PHHL2, encoded by k79_56_101.
- H2O + Phosphonoacetate <-> Acetate + 3 H+ + Phosphate in the cytosol. PHHL, encoded by k79_0_11.

Inorganic polyphosphates metabolism
- 47 GDP + Polyphosphate 50 -> 47 GTP + Inorganic triphosphate in the cytosol. Polyphosphate utilization  GDP dependent, encoded by k79_104_34.
- 47 ATP + Inorganic triphosphate <-> 47 ADP + Polyphosphate 50 in the cytosol. Polyphosphate kinase  PolyP synthesis, encoded by k79_104_34.

CoA Biosynthesis
- D-4'-Phosphopantothenate + ATP + L-Cysteine -> N-((R)-4-Phosphopantothenoyl)-L-cysteine + AMP + H+ + Diphosphate in the cytosol. 4'-Phosphopantothenate:L-cysteine ligase (EC 6.3.2.5), encoded by k79_144_9.

Translation
- Alpha-D-Ribose 5-phosphate + Uracil -> H2O + Pseudouridine 5 phosphate in the cytosol. Pseudouridylate synthase, encoded by k79_110_11 or k79_156_16.

Raffinose Metabolism
- H2O + Raffinose -> D-Fructose + Melibiose in the cytosol. Raffinose hydrolyzing enzyme (EC 3.2.1.26), encoded by k79_108_4 or k79_166_24 or k79_168_48.

Alternate Carbon source
- H2O + Raffinose -> D-Fructose + Melibiose in the periplasm. Raffinose hydrolase (EC 3.2.1.26), encoded by k79_108_4.

ROS Detoxification
- 2 H+ + 2 Superoxide anion -> Hydrogen peroxide + O2 in the cytosol. Superoxide dismutase (EC 1.15.1.1), encoded by k79_110_58.

Glycogen and sucrose metabolism
- H2O + Sucrose 6-phosphate -> Phosphate + Sucrose in the cytosol. Sucrose-phosphate phosphatase (EC 3.1.3.24), encoded by k79_70_50.

FUM transport
- Fumarate [extracellular space] + Succinate [cytosol] <-> Fumarate [cytosol] + Succinate [extracellular space]. Succinate:fumarate antiporter, no gene assigned.

Thiamin Biosynthesis
- L-Cysteine + 1-deoxy-D-xylulose + L-Tyrosine -> 4-Hydroxy-benzyl alcohol + 4-Methyl-5-(2-hydroxyethyl)-thiazole + CO2 + H2O + 2 H+ + Ammonium + Pyruvate in the cytosol. THZSN, encoded by k79_119_119.

Aminosugar metabolism
- H2O + UDP-N-acetyl-D-glucosamine <-> N-Acetyl-D-mannosamine + H+ + UDP in the cytosol. UDP-N-acetyl-D-glucosamine 2-epimerase (Hydrolysis) (EC 3.2.1.183, 5.1.3.14, 5.1.3.7), encoded by k79_171_23 or k79_44_80.
- UDP-N-acetyl-D-glucosamine <-> UDP-N-acetyl-D-galactosamine in the cytosol. UDP-N-acetylglucosamine 4-epimerase (EC 5.1.3.2, 5.1.3.7), encoded by k79_30_45 or k79_44_80 or k79_82_12.

Amino sugar and nucleotide sugar metabolism
- H+ + NADH + UDP-N-acetyl-3-O-(1-carboxyvinyl)-D-glucosamine -> NAD+ + UDP-N-acetylmuramate in the cytosol. UAGHD, encoded by k79_56_4.

Peptidoglycan Metabolism
- Undecaprenyl-diphospho-N-acetylmuramoyl-L-alanyl-gamma-D-glutamyl-L-lysyl-D-alanyl-D-alanine + UDP-N-acetyl-D-glucosamine -> H+ + Undecaprenyl-diphospho-N-acetylmuramoyl-(N-acetylglucosamine)-L-alanyl-gamma-D-glutamyl-L-lysyl-D-alanyl-D-alanine + UDP in the cytosol. UDP-N-acetylglucosamine-N-acetylmuramyl-(pentapeptide)pyrophosphoryl-undecaprenol N-acetylglucosamine transferase (EC 2.4.1.227), encoded by k79_56_5.

UREA CYCLE
- H2O + 2 H+ + Urea -> CO2 + 2 Ammonium in the cytosol. Urease (EC 3.5.1.5), no gene assigned.